Methionine Metabolism in an organism or community that the file does not name
Subsystem of draft (petemeng/metagenomics-best-practices), a genome-scale metabolic model of an organism or community that the file does not name. It holds 14 reactions and 14 genes.
The model file names no subsystems; reactions are grouped by the subsystem or pathway that their identifiers have in BiGG, VMH, KEGG or MetaCyc, so a group may be only a fragment of its pathway.

- L-Cystathionine + H2O => L-Homocysteine + Ammonium + Pyruvate in the cytosol. Cystathionine b-lyase (EC 4.4.1.8), encoded by TRUNC_100__k141_3299_56. Rhea 13965, 13966; KEGG R01286; MetaNetX MNXR96469.
- S-Adenosyl-L-homocysteine + H2O <=> Adenosine + L-Homocysteine in the cytosol. Adenosylhomocysteinase (EC 3.3.1.1), encoded by TRUNC_100__k141_21507_50. Rhea 21708, 21709; KEGG R00192; MetaNetX MNXR95492.
- S-Adenosyl-L-methionine + L-Homocysteine => S-Adenosyl-L-homocysteine + H+ + L-Methionine in the cytosol. Homocysteine S-methyltransferase (EC 2.1.1.10), encoded by TRUNC_100__k141_29181_21. Rhea 21820, 21821; KEGG R00650; MetaNetX MNXR100577.
- ATP + H2O + L-Methionine => S-Adenosyl-L-methionine + Phosphate + Diphosphate in the cytosol. Methionine adenosyltransferase (EC 2.5.1.6), encoded by TRUNC_100__k141_21507_51. Rhea 21080, 21081; KEGG R00177; MetaNetX MNXR101407.
- Hydrogen peroxide + L-Methionine => H2O + L-Methionine Sulfoxide in the cytosol. Methionine oxidation (spontaneous), spontaneous (no gene). MetaNetX MNXR101479.
- L-Methionine Sulfoxide + Reduced thioredoxin => H2O + L-Methionine + Oxidized thioredoxin in the cytosol. L-methionine-S-oxide reductase (EC 1.8.4.13, 1.8.4.14), encoded by TRUNC_100__k141_10972_26 or TRUNC_100__k141_29181_73 or TRUNC_100__k141_38121_40 or (TRUNC_100__k141_29181_73 and TRUNC_100__k141_38121_40). KEGG R02025; MetaNetX MNXR101484.
- Hydrogen peroxide + L-Methionine => H2O + L-methionine-R-sulfoxide in the cytosol. Methionine oxidation 2 (spontaneous), spontaneous (no gene). MetaNetX MNXR138590.
- L-methionine-R-sulfoxide + Reduced thioredoxin => H2O + L-Methionine + Oxidized thioredoxin in the cytosol. L-methionine-R-sulfoxide reductase (EC 1.8.4.14), encoded by TRUNC_100__k141_10972_26 or TRUNC_100__k141_29181_73 or TRUNC_100__k141_38121_40 or (TRUNC_100__k141_29181_73 and TRUNC_100__k141_38121_40). KEGG R07608; MetaNetX MNXR138594.
- L-Homocysteine + 5 Methyltetrahydropteroyltri L glutamate C25H36N8O12 <=> Tetrahydropteroyltri L glutamate C24H34N8O12 + L-Methionine in the cytosol. MS_1, encoded by TRUNC_100__k141_50134_90.
- 5-Methyltetrahydrofolate + L-Homocysteine => H+ + L-Methionine + 5,6,7,8-Tetrahydrofolate in the cytosol. Methionine synthase (EC 2.1.1.13), encoded by TRUNC_100__k141_50134_87 or TRUNC_100__k141_52675_37. Rhea 11172, 11173; KEGG R00946; MetaNetX MNXR101481.
- Hydrogen sulfide + O-Succinyl-L-homoserine <=> L-Homocysteine + Succinate + H+ in the cytosol. O succinylhomoserine lyase  H2S (EC 2.5.1.-, 2.5.1.48), encoded by TRUNC_100__k141_21507_10. Rhea 27826, 27827; KEGG R01288; MetaNetX MNXR104382.
- Hydrogen sulfide + O-Succinyl-L-homoserine <=> H+ + L-Homocysteine + Succinate in the cytosol. O-succinylhomoserine lyase (H2S) (EC 2.5.1.-, 2.5.1.48), encoded by TRUNC_100__k141_12914_21. Rhea 27826, 27827; KEGG R01288; MetaNetX MNXR104382.
- Acetyl-CoA + L-Homoserine => O Acetyl L homoserine + CoA in the cytosol. Homoserine O trans acetylase (EC 2.3.1.31), encoded by TRUNC_100__k141_38696_5 or (TRUNC_100__k141_38696_4 and TRUNC_100__k141_38696_5). Rhea 13701, 13702; KEGG R01776; MetaNetX MNXR100736.
- O Acetyl L homoserine + Hydrogen sulfide => Acetate + H+ + L-Homocysteine in the cytosol. O acetylhomoserine  thiol  lyase (EC 2.5.1.49), encoded by TRUNC_100__k141_12914_21 or TRUNC_100__k141_21507_10. Rhea 27822, 27823; KEGG R01287; MetaNetX MNXR95631.

Genes: TRUNC_100__k141_21507_50, TRUNC_100__k141_12914_21, TRUNC_100__k141_21507_10, TRUNC_100__k141_3299_56, TRUNC_100__k141_29181_21, TRUNC_100__k141_38696_5, TRUNC_100__k141_38696_4, TRUNC_100__k141_21507_51, TRUNC_100__k141_50134_87, TRUNC_100__k141_52675_37, TRUNC_100__k141_10972_26, TRUNC_100__k141_29181_73, TRUNC_100__k141_38121_40, TRUNC_100__k141_50134_90